De Novo Triacylglycerol Biosynthesis TG(14:0/18:1(11Z)/22:1(13Z)) (SMP0064075, PW065085)

Organism: Mus musculus
Category: Metabolic

Steps:
1. NADH + Dihydroxyacetone phosphate + Hydrogen Ion => NAD + Glycerol 3-phosphate; catalyst: Glycerol-3-phosphate dehydrogenase [NAD(+)], cytoplasmic (Gpd1)
2. Tetradecanoyl-CoA + Glycerol 3-phosphate => Coenzyme A + LPA(14:0/0:0); catalyst: Glycerol-3-phosphate acyltransferase 1, mitochondrial (Gpam)
3. Transport: LPA(14:0/0:0) [Mitochondrial Outer Membrane] => LPA(14:0/0:0) [Endoplasmic Reticulum Membrane]
4. LPA(14:0/0:0) + cis-Vaccenoyl-CoA => Coenzyme A + PA(14:0/18:1(11Z)); catalyst: 1-acyl-sn-glycerol-3-phosphate acyltransferase beta (Agpat2)
5. Water + PA(14:0/18:1(11Z)) => DG(14:0/18:1(11Z)/0:0) + Phosphate; catalyst: Phosphatidate phosphatase LPIN1 (Lpin1)
6. DG(14:0/18:1(11Z)/0:0) + Erucoyl-CoA => Coenzyme A + TG(14:0/18:1(11Z)/22:1(13Z)); catalyst: Diacylglycerol O-acyltransferase 1 (Dgat1)

Linked pathways:
Glycolysis via Dihydroxyacetone phosphate

Proteins:
Diacylglycerol O-acyltransferase 1 (Dgat1, Q9Z2A7); Glycerol-3-phosphate acyltransferase 1, mitochondrial (Gpam, Q61586); Phosphatidate phosphatase LPIN1 (Lpin1, Q91ZP3); 1-acyl-sn-glycerol-3-phosphate acyltransferase beta (Agpat2, Q8K3K7); Glycerol-3-phosphate dehydrogenase [NAD(+)], cytoplasmic (Gpd1, P13707)

Metabolites:
Coenzyme A; DG(14:0/18:1(11Z)/0:0); Dihydroxyacetone phosphate; Erucoyl-CoA; Glycerol 3-phosphate; Hydrogen Ion; LPA(14:0/0:0); NAD; NADH; PA(14:0/18:1(11Z)); Phosphate; TG(14:0/18:1(11Z)/22:1(13Z)); Tetradecanoyl-CoA; Water; cis-Vaccenoyl-CoA

Summary:
A triglyceride (TG, triacylglycerol, TAG, or triacylglyceride) is an ester derived from glycerol and three fatty acids. Triglycerides are the main constituents of body fat in humans and other animals, as well as vegetable fat. They are also present in the blood to enable the bidirectional transference of adipose fat and blood glucose from the liver, and are a major component of human skin oils (Wikipedia). De novo biosynthesis of triglycerides is also known as the phosphatidic acid pathway, and it is mainly associated with the liver and adipose tissue. All membrane-localized enzymes are coloured dark green in the image. First, dihydroxyacetone phosphate (or glycerone phosphate) from glycolysis is used by the cytosolic enzyme glycerol-3-phosphate dehydrogenase [NAD(+)] to synthesize sn-glycerol 3-phosphate. Second, the mitochondrial outer membrane enzyme glycerol-3-phosphate acyltransferase esterifies an acyl-group to the sn-1 position of sn-glycerol 3-phosphate to form 1-acyl-sn-glycerol 3-phosphate (lysophosphatidic acid or LPA). The next three steps are localized to the endoplasmic reticulum membrane. The enzyme 1-acyl-sn-glycerol-3-phosphate acyltransferase converts LPA into phosphatidic acid (1,2-diacyl-sn-glycerol 3-phosphate) by esterifying an acyl-group to the sn-2 position of the glycerol backbone. Next, magnesium-dependent phosphatidate phosphatase catalyzes the conversion of phosphatidic acid into diacylglycerol. Last, the enzyme diacylglycerol O-acyltransferase synthesizes triacylglycerol from diacylglycerol and a fatty acyl-CoA.